Cardiolipin Biosynthesis CL(i-13:0/i-12:0/i-21:0/i-13:0) (SMP0057160, PW058081)

Organism: Homo sapiens
Category: Disease

Reactions and transport:
1. NADH + Dihydroxyacetone phosphate + Hydrogen Ion => NAD + Glycerol 3-phosphate; catalyst: Glycerol-3-phosphate dehydrogenase [NAD(+)], cytoplasmic (GPD1)
2. Isotridecanoyl-CoA + Glycerol 3-phosphate => Coenzyme A + LPA(i-13:0/0:0); catalyst: Glycerol-3-phosphate acyltransferase 1, mitochondrial (GPAM)
3. LPA(i-13:0/0:0) + Isododecanoyl-CoA => Coenzyme A + PA(i-13:0/i-12:0); catalyst: 1-acyl-sn-glycerol-3-phosphate acyltransferase epsilon (AGPAT5)
4. Cytidine triphosphate + PA(i-13:0/i-12:0) => CDP-DG(i-13:0/i-12:0) + Pyrophosphate; catalyst: Phosphatidate cytidylyltransferase 2 (CDS2); EC 2.7.7.41
5. CDP-DG(i-13:0/i-12:0) + Glycerol 3-phosphate => Cytidine monophosphate + PGP(i-13:0/i-12:0); catalyst: CDP-diacylglycerol--glycerol-3-phosphate 3-phosphatidyltransferase, mitochondrial (PGS1); EC 2.7.8.5
6. Water + PGP(i-13:0/i-12:0) => PG(i-13:0/i-12:0) + Phosphate; catalyst: Phosphatidylglycerophosphatase and protein-tyrosine phosphatase 1 (PTPMT1)
7. CDP-DG(i-21:0/i-13:0) + PG(i-13:0/i-12:0) => CL(i-13:0/i-12:0/i-21:0/i-13:0) + Cytidine monophosphate; catalyst: Cardiolipin synthase (CRLS1)

Linked pathways:
Glycolysis via Dihydroxyacetone phosphate

Proteins:
Phosphatidate cytidylyltransferase 2 (CDS2, O95674); Cardiolipin synthase (CRLS1, Q9UJA2); CDP-diacylglycerol--glycerol-3-phosphate 3-phosphatidyltransferase, mitochondrial (PGS1, Q32NB8); Glycerol-3-phosphate acyltransferase 1, mitochondrial (GPAM, Q9HCL2); Glycerol-3-phosphate dehydrogenase [NAD(+)], cytoplasmic (GPD1, P21695); Phosphatidylglycerophosphatase and protein-tyrosine phosphatase 1 (PTPMT1, Q8WUK0); 1-acyl-sn-glycerol-3-phosphate acyltransferase epsilon (AGPAT5, Q9NUQ2)

Metabolites:
CDP-DG(i-13:0/i-12:0); CDP-DG(i-21:0/i-13:0); CL(i-13:0/i-12:0/i-21:0/i-13:0); Coenzyme A; Cytidine monophosphate; Cytidine triphosphate; Dihydroxyacetone phosphate; Glycerol 3-phosphate; Hydrogen Ion; Isododecanoyl-CoA; Isotridecanoyl-CoA; LPA(i-13:0/0:0); NAD; NADH; PA(i-13:0/i-12:0); PG(i-13:0/i-12:0); PGP(i-13:0/i-12:0); Phosphate; Pyrophosphate; Water

Summary:
Cardiolipin (CL) is an important component of the inner mitochondrial membrane where it constitutes about 20% of the total lipid composition. It is essential for the optimal function of numerous enzymes that are involved in mitochondrial energy metabolism. (Wikipedia) Cardiolipin biosynthesis occurs mainly in the mitochondria, but there also exists an alternative synthesis route for CDP-diacylglycerol that takes place in the endoplasmic reticulum. This second route may supplement this pathway. All membrane-localized enzymes are coloured dark green in the image. First, dihydroxyacetone phosphate (or glycerone phosphate) from glycolysis is used by the cytosolic enzyme glycerol-3-phosphate dehydrogenase [NAD(+)] to synthesize sn-glycerol 3-phosphate. Second, the mitochondrial outer membrane enzyme glycerol-3-phosphate acyltransferase esterifies an acyl-group to the sn-1 position of sn-glycerol 3-phosphate to form 1-acyl-sn-glycerol 3-phosphate (lysophosphatidic acid or LPA). Third, the enzyme 1-acyl-sn-glycerol-3-phosphate acyltransferase converts LPA into phosphatidic acid (PA or 1,2-diacyl-sn-glycerol 3-phosphate) by esterifying an acyl-group to the sn-2 position of the glycerol backbone. PA is then transferred to the inner mitochondrial membrane to continue cardiolipin synthesis. Fourth, magnesium-dependent phosphatidate cytidylyltransferase catalyzes the conversion of PA into CDP-diacylglycerol. Fifth, CDP-diacylglycerol--glycerol-3-phosphate 3-phosphatidyltransferase synthesizes phosphatidylglycerophosphate (PGP). Sixth, phosphatidylglycerophosphatase and protein-tyrosine phosphatase dephosphorylates PGP to form phosphatidylglycerol (PG). Last, cardiolipin synthase catalyzes the synthesis of cardiolipin by transferring a phosphatidyl group from a second CDP-diacylglycerol to PG. It requires a divalent metal cation cofactor. Newly synthesized cardiolipins undergo remodeling, a process carried out by the enzyme tafazzin. A mutated tafazzin gene disrupts this post-synthetic remodeling and causes Barth syndrome (BTHS), an X-linked human disease (PMID: 16973164). BTHS patients seem to lack acyl specificity and consequently, many potential cardiolipin species can exist (PMID: 16226238).

References:
PMID 16678169, PMID 21173190, PMID 22409430, PMID 18238778, PMID 16460752, PMID 24549054, PMID 7772607, PMID 14702039, PMID 17974005